One subsystem of 2702.348 (emmamglass/Gardnerella-Interactions), a genome-scale metabolic model of Gardnerella vaginalis: 8 reactions and 5 genes.
The model file names no subsystems; reactions are grouped by the subsystem or pathway that their identifiers have in BiGG, VMH, KEGG or MetaCyc, so a group may be only a fragment of its pathway.
Gene identifiers with a prefix, such as lgl:AO203_08880, appear to be sequence matches in KEGG and can belong to other species.

1. 4-carboxymethylenebut-2-en-4-olide lactonohydrolase, EC 3.1.1.45
   trans-4-Carboxymethylenebut-2-en-4-olide + H2O ⇌ Maleylacetate + H+  (cytosol)
   Genes: lgl:AO203_08880 or put:PT7_0456

2. 4-Carboxymethylenebut-2-en-4-olide lactonohydrolase, EC 3.1.1.45
   4-Carboxymethylenebut-2-en-4-olide + H2O ⇌ H+ + Maleylacetate  (cytosol)
   Genes: lgl:AO203_08880 or put:PT7_0456

3. 4-carboxymethylenebut-2-en-4-olide lactonohydrolase, EC 3.1.1.45
   2,5-Dichloro-carboxymethylenebut-2-en-4-olide + H2O → 2,5-Dichloro-4-oxohex-2-enedioate + H+  (cytosol)
   Genes: lgl:AO203_08880 or put:PT7_0456

4. 2,3,5-trichlorodienelactone lactonohydrolase, EC 3.1.1.45
   2,3,5-Trichlorodienelactone + H2O → 2,3,5-Trichloromaleylacetate + H+  (cytosol)
   Genes: lgl:AO203_08880 or put:PT7_0456

5. Chloroacetic acid halidohydrolase, EC 3.8.1.2, 3.8.1.3
   Chloroacetic acid + H2O ⇌ Cl- + Glycolate + H+  (cytosol)
   Genes: lmal:LM596_07050

6. rxn03691, EC 5.5.1.1
   3-Chloro-cis,cis-muconate + H+ ⇌ Protoanemonin + CO2 + Cl-  (cytosol)
   Genes: bfd:NCTC4823_00647

7. Protoanemonin lactonohydrolase, EC 3.1.1.45
   Protoanemonin + H2O ⇌ cis-Acetylacrylate + H+  (cytosol)
   Genes: lgl:AO203_08880 or put:PT7_0456

8. rxn03706, EC 1.13.11.2
   4-Chlorocatechol + O2 → 5-Chloro-2-hydroxymuconic semialdehyde + H+  (cytosol)
   Genes: skl:C7J89_03680

Genes: lgl:AO203_08880, put:PT7_0456, lmal:LM596_07050, bfd:NCTC4823_00647, skl:C7J89_03680

Subsystem: Chlorocyclohexane and chlorobenzene degradation